Pathway: Sulfur metabolism - Ligilactobacillus salivarius UCC118
KEGG pathway lsl00920
Organism: Ligilactobacillus salivarius UCC118 (Prokaryotes > Bacteria > Bacilli > Ligilactobacillus)
Projected from a reference pathway through KEGG orthologs, so not all of it need apply to this organism.
Class: Metabolism > Energy metabolism

Sulfur is an essential element for life and the metabolism of organic sulfur compounds plays an important role in the global sulfur cycle. Sulfur occurs in various oxidation states ranging from +6 in sulfate to -2 in sulfide (H2S). Sulfate reduction can occur in both an energy consuming assimilatory pathway and an energy producing dissimilatory pathway. The assimilatory pathway, which is found in a wide range of organisms, produces reduced sulfur compounds for the biosynthesis of S-containing amino acids and does not lead to direct excretion of sulfide. In the dissimilatory pathway, which is restricted to obligatory anaerobic bacterial and archaeal lineages, sulfate (or sulfur) is the terminal electron acceptor of the respiratory chain producing large quantities of inorganic sulfide. Both pathways start from the activation of sulfate by reaction with ATP to form adenylyl sulfate (APS). In the assimilatory pathway APS is converted to 3'-phosphoadenylyl sulfate (PAPS) and then reduced to sulfite, and sulfite is further reduced to sulfide by the assimilatory sulfite reductase. In the dissimilatory pathway APS is directly reduced to sulfite, and sulfite is further reduced to sulfide by the dissimilatory sulfite reductase. The capacity for oxidation of sulfur is quite widespread among bacteria and archaea, comprising phototrophs and chemolithoautotrophs. The SOX (sulfur-oxidation) system is a well-known sulfur oxidation pathway and is found in both photosynthetic and non-photosynthetic sulfur-oxidizing bacteria. Green sulfur bacteria and purple sulfur bacteria carry out anoxygenic photosynthesis with reduced sulfur compounds such as sulfide and elemental sulfur, as well as thiosulfate (in some species with the SOX system), as the electron donor for photoautotrophic growth. In some chemolithoautotrophic sulfur oxidizers (such as Thiobacillus denitrificans), it has been suggested that dissimilatory sulfur reduction enzymes operate in the reverse direction, forming a sulfur oxidation pathway from sulfite to APS and then to sulfate.

Cysteine biosynthesis, serine => cysteine (module M00021, complete in this genome):
(1) L-Serine => O-Acetyl-L-serine. L-Serine + Acetyl-CoA <=> O-Acetyl-L-serine + CoA (R00586, EC 2.3.1.30). Catalysed by serine O-acetyltransferase: metA (LSL_1717).
(2) O-Acetyl-L-serine + Hydrogen sulfide => L-Cysteine. O-Acetyl-L-serine + Hydrogen sulfide <=> L-Cysteine + Acetate (R00897, EC 2.5.1.47). Catalysed by cysteine synthase: cysK (LSL_1718), cysK (LSL_0026).

Further reactions:
- 3'-Phosphoadenylyl sulfate => Adenylyl sulfate. 3'-Phosphoadenylyl sulfate + H2O <=> Adenylyl sulfate + Orthophosphate (R00508, EC 3.1.3.7). Catalysed by bifunctional oligoribonuclease and PAP phosphatase NrnA: LSL_1113.
- Alkanesulfonate => Sulfite. Alkanesulfonate + Reduced FMN + Oxygen <=> Aldehyde + FMN + Sulfite + H2O (R07210, EC 1.14.14.5). Catalysed by FMN reductase: LSL_1504.
- Methanesulfonic acid => Sulfite. Methanesulfonic acid + Reduced FMN + Oxygen <=> FMN + Sulfite + H2O + Formaldehyde (R10206, EC 1.14.14.34, 1.14.14.5). Catalysed by FMN reductase: LSL_1504.

Modules complete in this genome:
- Cysteine biosynthesis, serine => cysteine (M00021)
